Pathway: Pyruvate metabolism - Bifidobacterium adolescentis JCM 19861
KEGG pathway bfj00620
Organism: Bifidobacterium adolescentis JCM 19861 (Prokaryotes > Bacteria > Actinomycetota > Bifidobacterium)
The steps and any description are KEGG's general ones. This genome's genes are matched to them by orthology.
Class: Metabolism > Carbohydrate metabolism

## Phosphate acetyltransferase-acetate kinase pathway, acetyl-CoA => acetate (module M00579, complete in this genome)
(1) Acetyl-CoA <=> Acetyl phosphate. Acetyl-CoA + Orthophosphate <=> CoA + Acetyl phosphate (R00230, EC 2.3.1.8). Catalysed by phosphate acetyltransferase: pta (B19861_07650).
(2) Acetyl phosphate <=> Acetate. ATP + Acetate <=> ADP + Acetyl phosphate (R00315, EC 2.7.2.1). Catalysed by acetate kinase: B19861_07660.

## Further reactions
Enzyme N6-(dihydrolipoyl)lysine <=> Enzyme N6-(lipoyl)lysine. Enzyme N6-(dihydrolipoyl)lysine + NAD+ <=> Enzyme N6-(lipoyl)lysine + NADH + H+ (R07618, EC 1.8.1.4). Catalysed by dihydrolipoyl dehydrogenase: B19861_11300.
Phosphoenolpyruvate => Oxaloacetate. Orthophosphate + Oxaloacetate <=> H2O + Phosphoenolpyruvate + CO2 (R00345, EC 4.1.1.31). Catalysed by phosphoenolpyruvate carboxylase: B19861_00140.
Phosphoenolpyruvate => Pyruvate. ATP + Pyruvate <=> ADP + Phosphoenolpyruvate (R00200, EC 2.7.1.40). Catalysed by pyruvate kinase: pyk (B19861_07530).
Acetyl-CoA + Formate <=> Pyruvate. Acetyl-CoA + Formate <=> CoA + Pyruvate (R00212, EC 2.3.1.54). Catalysed by formate C-acetyltransferase: pflB (B19861_12120).
Acetyl-CoA => Malonyl-CoA. ATP + Acetyl-CoA + HCO3- <=> ADP + Orthophosphate + Malonyl-CoA (R00742, EC 6.4.1.2). Catalysed by acetyl-CoA/propionyl-CoA/long-chain acyl-CoA carboxylase, biotin carboxylase, biotin carboxyl carrier protein: B19861_00660, B19861_02520.
Acetyl-CoA => alpha-Isopropylmalate. alpha-Isopropylmalate + CoA <=> Acetyl-CoA + 3-Methyl-2-oxobutanoic acid + H2O (R01213, EC 2.3.3.13). Catalysed by 2-isopropylmalate synthase: leuA (B19861_01400).
Phosphoenolpyruvate => Pyruvate. Nucleoside triphosphate + Pyruvate <=> NDP + Phosphoenolpyruvate (R02320, EC 2.7.1.40). Catalysed by pyruvate kinase: pyk.
(S)-Lactate <=> Pyruvate. (S)-Lactate + NAD+ <=> Pyruvate + NADH + H+ (R00703, EC 1.1.1.27). Catalysed by L-lactate dehydrogenase: B19861_13990.
Acetaldehyde <=> Acetyl-CoA. Acetaldehyde + CoA + NAD+ <=> Acetyl-CoA + NADH + H+ (R00228, EC 1.2.1.10). Catalysed by acetaldehyde dehydrogenase / alcohol dehydrogenase: adhE (B19861_03150).
Ethanol <=> Acetaldehyde. Ethanol + NAD+ <=> Acetaldehyde + NADH + H+ (R00754, EC 1.1.1.1). Catalysed by acetaldehyde dehydrogenase / alcohol dehydrogenase: adhE.
(R)-S-Lactoylglutathione <=> Methylglyoxal. (R)-S-Lactoylglutathione <=> Glutathione + Methylglyoxal (R02530, EC 4.4.1.5). Catalysed by lactoylglutathione lyase: B19861_03130.

## Modules complete in this genome
Phosphate acetyltransferase-acetate kinase pathway, acetyl-CoA => acetate (M00579)
